AGORA2 Escherichia coli O157 H7 str EC4009: Exchange/demand reaction
Organism: Escherichia coli O157 H7 str EC4009
570 reactions and 105 genes.

reaction | equation | compartment | EC | gene rule | PMID
Demand for ATP, Cytosolic | ATP + H2O → ADP + H+ + phosphate | cytosol | - | - | -
DNA replication | → DNA replication | cytosol | - | EC4009_RS0105125 and EC4009_RS0113270 and EC4009_RS0125790 and EC4009_RS0105345 and unknown genes and EC4009_RS0115270 and EC4009_RS0101385 and unknown gene and (EC4009_RS0104225 or EC4009_RS1000000132755 or EC4009_RS0108720) and unknown gene and EC4009_RS0114160 and unknown gene and EC4009_RS0124875 and EC4009_RS0105195 and EC4009_RS0101380 and EC4009_RS0104820 and EC4009_RS0110845 and EC4009_RS0123310 and EC4009_RS0101590 and EC4009_RS0101395 | -
Protein biosynthesis | → Protein biosynthesis | cytosol | - | EC4009_RS0118880 and EC4009_RS0106470 and EC4009_RS0121890 and EC4009_RS0121800 and EC4009_RS0116045 and EC4009_RS0124400 and EC4009_RS0121795 and EC4009_RS0115345 and EC4009_RS0121825 and EC4009_RS0114170 and unknown gene and EC4009_RS0116055 and EC4009_RS0105935 and EC4009_RS0121860 and EC4009_RS0121820 and EC4009_RS0116830 and EC4009_RS0106475 and EC4009_RS0109460 and EC4009_RS0121510 and EC4009_RS0118875 and EC4009_RS0121915 and EC4009_RS0106125 and EC4009_RS0121840 and EC4009_RS0109830 and EC4009_RS0121930 and EC4009_RS0101375 and EC4009_RS0121815 and EC4009_RS0121805 and EC4009_RS0103225 and EC4009_RS0121115 and (EC4009_RS0123615 or EC4009_RS0121905) and EC4009_RS0121895 and EC4009_RS0121810 and EC4009_RS0103560 and EC4009_RS0102355 and EC4009_RS0121875 and EC4009_RS0121865 and EC4009_RS0105340 and EC4009_RS0103545 and EC4009_RS0105830 and EC4009_RS0121885 and EC4009_RS0108490 and EC4009_RS0114755 and unknown gene and EC4009_RS0121525 and EC4009_RS0121515 and EC4009_RS0112645 and EC4009_RS0121920 and EC4009_RS0105930 and EC4009_RS0108310 and EC4009_RS0121845 and EC4009_RS0106915 and (EC4009_RS0123610 or EC4009_RS0125935 or EC4009_RS0113275) and (EC4009_RS0119560 or EC4009_RS0109090) and EC4009_RS0121830 and EC4009_RS0106865 and EC4009_RS0123360 and EC4009_RS0115250 and EC4009_RS0121910 and EC4009_RS0121505 and EC4009_RS0109445 and EC4009_RS0121870 and EC4009_RS0108485 and EC4009_RS0118885 and EC4009_RS0121855 and EC4009_RS0121500 and EC4009_RS0102175 and EC4009_RS0117175 and unknown gene and EC4009_RS0109825 and EC4009_RS0121850 and unknown gene and EC4009_RS0121880 and EC4009_RS0106130 and EC4009_RS0121835 and EC4009_RS0109455 and EC4009_RS0121965 | -
RNA transcription | → RNA transcription | cytosol | - | unknown gene and EC4009_RS0105850 and EC4009_RS0101370 and EC4009_RS0103555 and unknown gene and EC4009_RS0125170 and unknown gene and EC4009_RS0118890 and EC4009_RS0121925 and EC4009_RS0118895 and EC4009_RS0105295 and EC4009_RS0105350 and EC4009_RS0124110 | -
Boundary reactions, cytosol, leaves the system: 4-Hydroxy-benzyl alcohol; 5-deoxyribose; 5-Methylthio-D-ribose; S-Adenosyl-4-methylthio-2-oxobutanoate; glycolaldehyde; Hydroquinone; Sodium; Biotin; 5-Deoxyadenosine; glycine betaine; KDO(2)-lipid IV(A) with laurate; [ThiS protein].
Boundary reactions, cytosol, both ways: 4,5-dihydroxy-2,3-pentanedione; Produced biomass; Peptidoglycan polymer (n-1 subunits); 5,6-Dimethylbenzimidazole; Sulfur; Thiocarboxy-[ThiS protein].
Boundary reactions, extracellular space, both ways: 1,5-Diaminopentane; 1-hydroxy S-ibuprofen; 1-hydroxy S-ibuprofen-glucuronide; 1-OH-midazolam-glucuronide; 1-OH-midazolam; 2-Dehydro-3-deoxy-D-gluconate; 2-Demethylmenaquinone 8; 2-hydroxy-atorvastatin-acid / ortho-hydroxy-atorvastatin acid; 2-hydroxy-atorvastatin-acyl-glucuronide; 2-hydroxy-atorvastatin-lactone / ortho-hydroxy-atorvastatin lactone; 2-hydroxy-atorvastatin-lactone-glucuronide; 2-hydroxy-S-ibuprofen; 2-hydroxy S-ibuprofen-glucuronide; 2-Oxobutanoate; 2-Hydroxycarbamazepine; 2-Hydroxy Carbamazepine Glucuronide; 2-Hydroxymetronidazole; 2-Hydroxymetronidazole Glucuronide; L-dopa; 3-hydroxy S-ibuprofen; 3-hydroxy S-ibuprofen-glucuronide; 3-methoxy-acetaminophen; 3-Hydroxycarbamazepine; 3-Hydroxy Carbamazepine Glucuronide; 3-Hydroxydesloratadine; 3-Hydroxydesloratadine Glucuronide; 3-Hydroxy N-Desethylamiodarone (3-Hydroxy_MDEA) (M8); 3-Hydroxy N-Desethylamiodarone Glucuronide (3-Hydroxy_MDEA_Glc) (M15); 3-Hydroxymorphinan; 3-Hydroxymorphinan O-Glucuronide; 4-Aminobutanoate; 4-Aminobenzoate; 4-Dehydroxytempol; 4-Dehydroxytempol 1-O-Glucuronide; 4-OH-midazolam-glucuronide; 4-Hydroxydiclofenac; 4-Hydroxydiclofenac Glucuronide; 4-Hydroxybenzyl Ketoprofen; 4-Hydroxybenzyl Ketoprofen Glucuronide; 4-Hydroxy Levamisole (M1); 4-Hydroxy Levamisole Glucuronide; 4-Hydroxymethamphetamine; 4-Hydroxymethamphetamine Glucuronide; 4-Hydroxypropanolol; 4-Hydroxypropranolol Glucuronide; 4-Hydroxytriazolam; 4-Hydroxy Triazolam Glucuronide; 4-Hydroxyvoriconazole; 4-Hydroxyvoriconazole Glucuronide; 4-OH-midazolam; 5-Aminosalicylic Acid (Mesalamine); 5-Fluorouracil; 5-Methyltetrahydrofolate; 5-Hydroxy-Sulfapyridine; 5-Hydroxy-Sulfapyridine-O-Glucuronide; 5-hydroxy-fluvastatin; 5-hydroxy-fluvastatin-glucuronide; 6-beta-OH-gliclazide; 6-beta-OH-gliclazide-glucuronide; 6-hydroxy-fluvastatin; 6-hydroxy-fluvastatin-glucuronide; 7-Aminoclonazepam; 7-beta-OH-gliclazide; 7-beta-OH-gliclazide-glucuronide; 7-Dehydrochenodeoxycholate; 3alpha,12alpha-Dihydroxy-7-oxo-5beta-cholanate; 7-hydroxy-Efavirenz; 7-hydroxy-Efavirenz Glucuronide; 8,14-Dihydroxyefavirenz; 8,14-Dihydroxyefavirenz Glucuronide; 8-hydroxy-Efavirenz; 8-hydroxy-Efavirenz Glucuronide; chenodeoxycholate; L-cysteate(1-); N-Hydroxylated Phenacetin; N-Hydroxylated Phenacetin Glucuronide; R-6-Hydroxywarfarin; R-6-Hydroxywarfarin Glucuronate; R-7-Hydroxywarfarin; R-7-Hydroxy Warfarin Glucuronate; R-8-Hydroxywarfarin; R-8-Hydroxywarfarin Glucuronate; S-4-Hydroxywarfarin; S-4-Hydroxywarfarin Glucuronate; S-6-Hydroxywarfarin; S-6-Hydroxywarfarin Glucuronate; Acetate; N-Acetyl-5-Aminosalicylic Acid; Acetyl 4-Aminobenzoylglycine; Acetyl 4-Aminobenzoylglycine Glucuronide; Acetaldehyde; N-acetyl-D-glucosamine; N-Acetylisoniazid; acetaminophen/ paracetamol; Acetaminophen Glucuronide; Acetaminophen glucuronide; N-acetylneuraminate; Adenosine; Adenosylcobalamin; 2-Oxoglutarate; D-alanine; L-alanine; L-alanyl-L-aspartate; L-alanyl-L-glutamine; L-alanyl-L-glutamate; L-alanylglycine; L-alanyl-L-histidine; L-alanyl-L-leucine; L-alanyl-L-threonine; Allantoin; 4-Hydroxyalprazolam; 4-Hydroxyalprazolam Glucuronide; Alpha-Hydroxyalprazolam; Alpha-Hydroxyalprazolam Glucuronide; Desmethylalfentanil (AM14); Desmethylalfentanil Glucuronide (AM14 Glucuronide); AM1c (cyclosporine); AM1c-glucuronide (cyclosporine); N-(4-Hydroxyphenyl)Propanamide (AM5); N-(4-Hydroxyphenyl)Propanamide Glucuronide (AM5 Glucuronide); Desmethylnoralfentanil (AM6); Desmethylnoralfentanil Glucuronide (AM6 Glucuronide); Amiodarone; Carboxylamiodarone (M12); Carboxylamiodarone Glucuronide (M19); Amiodarone Glucuronide (M16); 4-Aminobenzoylglycine; 4-Aminobenzoylglycine Glucuronide; Oxidation Product Of M3 M6; Amantadine M6 Glucuronide; 7-Amino Nitrozepam; L-arabinose; Arbutin; L-arginine; L-asparagine; arsenite; arsenate; L-aspartate; atorvastatin-acid; atorvastatin-acyl-glucuronide / G2; atorvastatin-ether-glucuronide -G1; atorvastatin-lactone; atorvastatin-lactone-ether-glucuronide / G3; (Bis-(P-Hydroxyphenyl)-Pyridyl-2-Methane; Bis-(P-Hydroxy-Phenyl)-Pyridyl-2-Methane Glucuronide; BILR 355; BILR M10; BILR M12; BILR M14; BILR M15.
Boundary reactions, extracellular space, both ways: BILR M16; BILR M7; Bosentan; Bosentan Glucuronide; Biotin; butanesulfonate; benzoate; Benzoic Acid Glucuronide; Benzamide; calcium(2+); S-carboxy ibuprofen; S-carboxy ibuprofen glucuronide; Cob(I)alamin; Cob(II)alamin; Carbamazepine; Carbamazepine Glucuronide; Cadmium; CD6168; CD6168 Glucuronide; L-cysteinylglycine; Chloramphenicol; Chloramphenicol 3-Glucuronide; Choline; Cholate; Citrate; Chloride; Celecoxib; Carboxycelecoxib; Carboxycelecoxib Glucuronide; Celecoxib Glucuronide; Clopidogrel Carboxylic Acid; Clopidogrel Acyl-Beta-D-Glucuronide; Carbon dioxide; Co2+; L-Carnitine; cerivastatin-M1; cerivastatin-M23; cytosine; crotonobetaine; Cu2+; cerivastatin-M1-glucuronide; cerivastatin-M23-glucuronide; Cyanate; Cytidine; Clonazepam; Deaminated Amiodarone (M5); Deaminated Amiodarone Glucuronide (M14); 2-deoxyadenosine; Diclofenac; Diclofenac Acyl Glucuronide; Deoxycytidine; Di-N-Desethylamiodarone (DDEA); Di-N-Desethylamiodarone Glucuronide Conjugate (DDEA_Glc); Desmethylastemizole; Desmethylastemozole Glucuronide; Gemcitabine; 2,2-Difluorodeoxyuridine; Deoxyguanosine; 2,3-dihydroxicinnamic acid; 3-(2,3-Dihydroxyphenyl)propanoate; Digoxin; Digoxin 16-Glucuronide; Deoxyinosine; Deleobuvir; Deleobuvir Glucuronide; Dimethylamine; Dimethyl sulfide; Dimethyl sulfoxide; 5-O-Desmethyl Donepezil; 6-O-Desmethyldonepezil; Donepezil Metabolite M11; Donepezil Metabolite M12; Donepezil Metabolite M13; Donepezil Metabolite M14; Donepezil Metabolite M9; Etravarine Dihydroxylated (M4, M5, M6); Etravarine Dihydroxylated Glucuronide; Dihydroxyvoriconazole; Dihydroxyvoriconazole Glucuronide; Dopamine; 2-deoxy-D-ribose; Deoxyuridine; Dextrorphan; Dextrorphan O-Glucuronide; Efavirenz; Efavirenz Glucuronide; Eltrombopag; Eltrombopag Glucuronide (M2); Eltrombopag M3 (Glucuronide Conjugate); Eltrombopag M4 (Glucuronide Conjugate); Estradiol c; 17beta-estradiol 3-glucosiduronic acid; Estriol c; 16-Glucuronide-estriol; Estrone cytosol; estrone 3-glucosiduronic acid; Ethanolamine; ethanesulfonate; Ethanol; Ezetimibe; Ezetimibe Glucuronide; formaldehyde; 5-Fluorocytosine; Fe2+; Fe3+; Ferrichrome; Folate; Formate; D-Fructose; D-Fructuronate; L-Fucose 1-phosphate; Fumarate; fluvastatin; fluvstatin-glucuronide; des-isopropyl-dihydro-fluvastatin-tetranor; des-isopropyl-dihydro-fluvastatin-tetranor-glucuronide; D-Glucose 6-phosphate; D-Galactose; D-Galactarate; D-Galactonate; galactitol; D-Galacturonate; D-Glucosamine; gamma-butyrobetaine; glucuronide-conjugate of 3-methoxy-acetaminophen; D-glucose; D-gluconate; D-glucarate(2-); D-glucuronate; L-glutamine; Galantamine; Galantamine Glucuronide; L-glutamate; Glycine; Glycyl-L-asparagine; Glycyl-L-aspartate; glycine betaine; Glycerol; Glycerol 3-phosphate; Gly-Cys; Glycyl-L-glutamine; Glycyl-L-glutamate; Glycylleucine; Glycyl-L-methionine; Glycylphenylalanine; Glycylproline; Glycyl-L-tyrosine; Gemfibrozil; Gemfibrozil 1-O-Beta-Glucuronide; Gemfibrozil M1 (4-Ring Hydroxylated Metabolite).
Boundary reactions, extracellular space, both ways: Gemfibrozil M2 (Benzyl Alcohol Metabolite); Gemfibrozil M3 (Benzoic Acid Metabolite); M3 Glucuronide; M2 Glucuronide; M1 Glucuronide; Guanosine; glucuronide-thiomethyl-acetaminophen conjugate; proton; Hydrogen; Water; Hexadecanoate (n-C16:0); hexanesulfonate; Hg2+; L-histidine; Hesperetin; Hesperetin 3,7-Diglucuronide; Hesperetin 3-O-Glucuronide (Aglycone Of Hesperidin); Hesperetin 3-O-Sulfate; Hesperetin 3-O-Glucuronide 7-Sulfate; Hesperetin 7-O-Glucuronide (Aglycone Of Hesperidin); Hesperetin 7-O-Sulfate; Hesperetin 7-O-Glucuronide 3-Sulfate; Hypoxanthine; ibuprofen-S; ibuprofen acyl glucuronide; L-Idonate; L-isoleucine; Indomethacin; Indomethacin Glucuronide; indole-3-acetate; Indole; Inosine; Indinavir; Indanyl Glucuronide M1; Isethionic acid; Isoniazid; Isosorbide 5-Mononitrate; Isosorbide 5-Mononitrate 2-Beta-D-Glucuronide; potassium; Ketoprofen (2-(3-Benzoylphenyl)Propionic Acid); Ketoprofen Glucuronide; D-lactate; L-lactate; Lactulose; Lactose; L-leucine; Losartan-E3174/ losartan-M6; Losartan; Losartan-N1-glucuronide; Losartan-M4 (glucuronide derivative); Losartan-N2-glucuronide / Losartan-M7; L-lysine; L-malate; Maltose; Maltohexaose; maltotriose; D-Mannose; D-Mannose 6-phosphate; mannotriose (beta-1,4); Midazolam; Midazolam Glucuronide; Midazolam-Glucuronide; Melibiose; methanol; D-Methionine; L-methionine; L-methionyl-L-alanine; L-methionine-R-sulfoxide; L-Methionine Sulfoxide; magnesium; Misonidazole; Misonidazole Glucuronide; Mn2+; D-Mannitol; 3-(n-Morpholino)Propanesulfonic Acid; Menaquinone 7; Menaquinone 8; Morphine; Morphine 3-Glucuronide; Morphine 6-Glucuronide; methanesulfonate; Metronidazole; Metronidazole Beta-D-Glucuronide; Sodium; Nicotinate; Nicotinamide; Nitrosochloramphenicol; Ammonium; NMN; Nitrite; Nitrate; Nisoldipine (M5); Nisoldipine (M5) Glucuronide; Norverapamil; Norverapamil Glucuronide; Nitrazepam, Benzalin, Neozepam; O2; octadecanoate (n-C18:0); O-Desmethylepigalantamine; O-Desmethylepigalantamine Glucuronide; O-Desmethylgalantamine; O-Desmethylgalantamine Glucuronide; Etravarine Monohydroxylated (M1, M2, M3); Etravarine Monohydroxylated Glucuronide (M7); P-Hydroxyphenobarbital; Phenobarbital O-Glucuronide; Ornithine; phenylacetate; Lead; p-Cresol; L-phenylalanine; Protoheme; p-hydroxyphenylpropionic acid; 3-(3-Hydroxyphenyl)Propionate Glucuronide; Phenacetin Glucuronide; hydrogenphosphate; Pimelate; (R)-Pantothenate; Propionate; Diphosphate; Phenylpropanoate; L-proline; Probenecid; Probenecid Acyl Beta-D-Glucuronide; Prontosil; Prontosil Glucuronide; Propranolol; Propranolol Glucuronide; Paroxetine Mi; Paroxetine Mii; Paroxetine Mii Glucuronide; Paroxetine Mi Glucuronide; Putrescine; pitavastatin; pitavastatin-glucuronide; pravastatin; pravastatin glucuronide; Pyridoxamine; Pyridoxal; Pyridoxine; Ubiquinone-8; R406; Lactam N-Glucuronide Of R406; R529; Glucuronide R529; R788 (Fostamatinib); Regorafenib; regorafenib-N-ß-glucuronide; Repaglinide; Repaglinide Acyl-Beta-D-Glucuronide.
Boundary reactions, extracellular space, both ways: D-ribose; Riboflavin; SKF 104557 (N-Despropyl Ropinirole); SKF 104557 Carbamyl Glucuronide; SKF 96990; SKF 96990 Glucuronide; Hydroxy Ropinirole; SKF 89124 Glucuronide; rosuvastatin; rosuvastatin-glucuronide; Salicin; Sb-611855 (Intermediate Of M3); Sb_Y (Intermediate Of M4); D-glucitol; SCH 488128; SCH 57871; SCH 57871 Glucuronide; selenate; selenite; D-serine; L-serine; Nw 1689 (N-Dealkylated Safinamide); Nw 1689 Acyl Glucuronide; Sulfathiazole; Sulfathiazole Glucuronide; simvastatin-acyl-glucuronide; 2-Sulfamoylacetylphenol; 2-Sulfamoylacetylphenol Glucuronide; simvastatin dihydroxy acid form; SN-38; SN38 glucuronide; sulfate; Spermidine; Sulfinpyrazone; Sulfinpyrazone Glucuronide; Sulfinpyrazone Sulfone; Sulfinpyrazone Sulfone Glucuronide; Sitagliptin; Sitagliptin M3 (Ether Glucuronide Conjugate Of A Hydroxylated Derivative); Sitagliptin M4 (N-Carbomyl Glucuronide Conjugate); Succinate; Sucrose; sulfoacetate; D-Tagaturonate; N-(2-Methyl-3-Chlorophenyl)-Anthranilic Acid; Taurine; Troglitazone; Troglitazone Glucuronide; 5,6,7,8-Tetrahydrofolate; Thiamin; L-threonine; thiomethyl-sulphoxide-conjugate-acetaminophen; Thymidine; Tolfenamic Acid; Tolfenamic Acid 1A; Tolfenamic Acid 1B; Tolfenamic Acid 1X; Tolfenamic Acid 2; Tolfenamic Acid 2A; Tolfenamic Acid 3; Tolfenamic Acid 4; N-(2-Hydroxymethyl-3-Chlorophenyl)-Anthranilic Acid; N-(2-Hydroxymethyl-3-Chloro-4-Hydroxyphenyl)-Anthranilic Acid; N-(2-Formyl-3-Chlorophenyl) Anthranilic Acid; N-(2-Methyl-3- Chloro-4-Hydroxyphenyl)-Anthranilic Acid; Tolfenamic Acid M4A; N-(2-Methyl-3-Chloro-5-Hydroxyphenyl)-Anthranilic Acid; Tolfenamic Acid M5A; Tolfenamic Acid M5B; N-(2-Carboxy-3-Chlorophenyl)-Anthranilic Acid; N-(2-Methyl-3-Chloro-4-Metoxyphenyl)-Anthranilic Acid; Telmisartan; Telmisartan Glucuronide; trimethylamine; thiomethyl-conjugate-acetaminophen; Trimethylamine N-oxide; Tolcapone; Tolcapone N-Acetyl Amino Metabolite; Tolcapone N-Acetyl Amino Glucuronide; Tolcapone Amine Derivative; Tolcapone Amine Glucuronide; Tolcapone 3-Beta-D-Glucuronide; Tempol 1-O-Glucuronide And 4-O-Glucoside; Tempol 4-O-Glucoside; Tempol 4-O-Glucuronide; Tempol Hydroxylamine; Trehalose; L-tryptophan; thiomethyl-sulphoxide-acetaminophen-glucuronide; thiosulfate(2-); tetradecanoate (n-C14:0); L-tyrosine; uracil; Uridine; L-valine; Xanthine; aldehydo-D-xylose; Zinc.